Cardiolipin Biosynthesis CL(18:4(6Z,9Z,12Z,15Z)/20:5(5Z,8Z,11Z,14Z,17Z)/20:3(11Z,14Z,17Z)/20:5(5Z,8Z,11Z,14Z,17Z)) (SMP0220366, PW222059)

Organism: Homo sapiens
Category: Metabolite Pathway / Metabolic

Reactions among these elements
1. Dihydroxyacetone phosphate + NADH => Glycerol 3-phosphate + NAD; enzyme: Glycerol-3-phosphate dehydrogenase [NAD(+)], cytoplasmic (GPD1)
2. Stearidonoyl-CoA + Glycerol 3-phosphate => Coenzyme A + LysoPA(18:4(6Z,9Z,12Z,15Z)/0:0); enzyme: Glycerol-3-phosphate acyltransferase (GPAM)
3. LysoPA(18:4(6Z,9Z,12Z,15Z)/0:0) + Eicosapentaenoyl-CoA => Coenzyme A + PA(18:4(6Z,9Z,12Z,15Z)/20:5(5Z,8Z,11Z,14Z,17Z)); enzyme: 1-Acyl-sn-glycerol-3-phosphate acyltransferase epsilon

Proteins
Glycerol-3-phosphate dehydrogenase [NAD(+)], cytoplasmic (GPD1, P21695); 1-Acyl-sn-glycerol-3-phosphate acyltransferase epsilon (AGPAT5, Q9NUQ2); Phosphatidate cytidylyltransferase 2 (CDS2, O95674); CDP-diacylglycerol--glycerol-3-phosphate 3-phosphatidyltransferase, mitochondrial (PGS1, Q32NB8); Phosphatidylglycerophosphatase and protein-tyrosine phosphatase 1 (PTPMT1, Q8WUK0); Cardiolipin synthase (CRLS1, Q9UJA2); Glycerol-3-phosphate acyltransferase

Genes in the diagram
GPAM

Metabolites
Coenzyme A; Cytidine monophosphate; Cytidine triphosphate; Dihydroxyacetone phosphate; Eicosapentaenoyl-CoA; Glycerol 3-phosphate; Hydrogen Ion; LysoPA(18:4(6Z,9Z,12Z,15Z)/0:0); NAD; NADH; PA(18:4(6Z,9Z,12Z,15Z)/20:5(5Z,8Z,11Z,14Z,17Z)); PG(16:0/16:0); Phosphate; Pyrophosphate; Stearidonoyl-CoA; Water

Summary
Cardiolipin (CL) is an important component of the inner mitochondrial membrane where it constitutes about 20% of the total lipid composition. It is essential for the optimal function of numerous enzymes that are involved in mitochondrial energy metabolism (Wikipedia). Cardiolipin biosynthesis occurs mainly in the mitochondria, but there also exists an alternative synthesis route for CDP-diacylglycerol that takes place in the endoplasmic reticulum. This second route may supplement this pathway. All membrane-localized enzymes are coloured dark green in the image. First, dihydroxyacetone phosphate (or glycerone phosphate) from glycolysis is used by the cytosolic enzyme glycerol-3-phosphate dehydrogenase [NAD(+)] to synthesize sn-glycerol 3-phosphate. Second, the mitochondrial outer membrane enzyme glycerol-3-phosphate acyltransferase esterifies an acyl-group to the sn-1 position of sn-glycerol 3-phosphate to form 1-acyl-sn-glycerol 3-phosphate (lysophosphatidic acid or LPA). Third, the enzyme 1-acyl-sn-glycerol-3-phosphate acyltransferase converts LPA into phosphatidic acid (PA or 1,2-diacyl-sn-glycerol 3-phosphate) by esterifying an acyl-group to the sn-2 position of the glycerol backbone. PA is then transferred to the inner mitochondrial membrane to continue cardiolipin synthesis. Fourth, magnesium-dependent phosphatidate cytidylyltransferase catalyzes the conversion of PA into CDP-diacylglycerol. Fifth, CDP-diacylglycerol--glycerol-3-phosphate 3-phosphatidyltransferase synthesizes phosphatidylglycerophosphate (PGP). Sixth, phosphatidylglycerophosphatase and protein-tyrosine phosphatase dephosphorylates PGP to form phosphatidylglycerol (PG). Last, cardiolipin synthase catalyzes the synthesis of cardiolipin by transferring a phosphatidyl group from a second CDP-diacylglycerol to PG. It requires a divalent metal cation cofactor.

References
PMID 16678169, PMID 21173190, PMID 22409430, PMID 16460752, PMID 24549054, PMID 7772607, PMID 14702039, PMID 17974005